octanoyl-[acyl-carrier protein] biosynthesis (mitochondria, yeast) in an organism or community that the file does not name
Subsystem of filtered-Reactions.tbl (DriesClose/Validation-PaRMMoSaHN), a genome-scale metabolic model of an organism or community that the file does not name. It holds 18 reactions and 4 genes.

1. Octanoyl-[acyl-carrier protein]:malonyl-[acyl-carrier-protein] C-acyltransferase (decarboxylating), EC 2.3.1.179, 2.3.1.41
   H+ + Octanoyl-ACP + Malonyl-acyl-carrierprotein- -> CO2 + 3-oxodecanoyl-acp + ACP  (cytosol)
   Genes: HFBJIN_05810 or HFBJIN_05830 or HFBJIN_10905 or HFBJIN_20365

2. Tetradecanoyl-[acyl-carrier protein]:malonyl-[acyl-carrier-protein] C-acyltransferase (decarboxylating), EC 2.3.1.179, 2.3.1.41
   H+ + Myristoyl-ACP + Malonyl-acyl-carrierprotein- -> CO2 + 3-oxohexadecanoyl-acp + ACP  (cytosol)
   Genes: HFBJIN_05810 or HFBJIN_05830 or HFBJIN_10905 or HFBJIN_20365

3. dodecanoyl-[acyl-carrier-protein]:malonyl-[acyl-carrier-protein] C-acyltransferase (decarboxylating), EC 2.3.1.179, 2.3.1.41
   H+ + Dodecanoyl-ACP + Malonyl-acyl-carrierprotein- -> CO2 + 3-oxotetradecanoyl-acp + ACP  (cytosol)
   Genes: HFBJIN_05810 or HFBJIN_05830 or HFBJIN_10905 or HFBJIN_20365

4. butyryl-[acyl-carrier protein]:malonyl-[acyl-carrier-protein] C-acyltransferase (decarboxylating), EC 2.3.1.179, 2.3.1.41
   H+ + Butyryl-ACP + Malonyl-acyl-carrierprotein- -> CO2 + 3-Oxohexanoyl-[acp] + ACP  (cytosol)
   Genes: HFBJIN_05810 or HFBJIN_05830 or HFBJIN_10905 or HFBJIN_20365

5. Decanoyl-[acyl-carrier protein]:malonyl-[acyl-carrier-protein] C-acyltransferase (decarboxylating), EC 2.3.1.179, 2.3.1.41
   H+ + Decanoyl-ACP + Malonyl-acyl-carrierprotein- -> CO2 + 3-oxododecanoyl-acp + ACP  (cytosol)
   Genes: HFBJIN_05810 or HFBJIN_05830 or HFBJIN_10905 or HFBJIN_20365

6. hexanoyl-[acyl-carrier protein]:malonyl-[acyl-carrier-protein] C-acyltransferase (decarboxylating), EC 2.3.1.179, 2.3.1.41
   H+ + Hexanoyl-ACP + Malonyl-acyl-carrierprotein- -> CO2 + 3-oxooctanoyl-acp + ACP  (cytosol)
   Genes: HFBJIN_05810 or HFBJIN_05830 or HFBJIN_10905 or HFBJIN_20365

7. 3-oxoacyl-[acyl-carrier-protein] synthase (n-C12:1), EC 2.3.1.179, 2.3.1.41
   H+ + Malonyl-acyl-carrierprotein- + cis-dec-3-enoyl-[acyl-carrier protein] -> CO2 + ACP + 3-oxo-cis-dodec-5-enoyl-[acyl-carrier protein]  (cytosol)
   Genes: HFBJIN_05830 or HFBJIN_20365

8. 3-oxoacyl-[acyl-carrier-protein] synthase (n-C14:1), EC 2.3.1.179, 2.3.1.41
   H+ + Malonyl-acyl-carrierprotein- + cis-dodec-5-enoyl-[acyl-carrier protein] -> CO2 + ACP + 3-oxo-cis-myristol-7-eoyl-[acyl-carrier protein]  (cytosol)
   Genes: HFBJIN_05830 or HFBJIN_20365

9. 3-oxoacyl-[acyl-carrier-protein] synthase (n-C16:1), EC 2.3.1.179, 2.3.1.41
   H+ + Malonyl-acyl-carrierprotein- + Tetradecenoyl-ACP -> CO2 + ACP + 3-oxo-cis-palm-9-eoyl-[acyl-carrier protein]  (cytosol)
   Genes: HFBJIN_05830 or HFBJIN_20365

10. 3-oxoacyl-[acyl-carrier-protein] synthase (n-C18:0), EC 2.3.1.179, 2.3.1.41
   H+ + Malonyl-acyl-carrierprotein- + Palmitoyl-ACP -> CO2 + ACP + 3-Oxooctadecanoyl-[acyl-carrier protein]  (cytosol)
   Genes: HFBJIN_05830 or HFBJIN_20365

11. 3-oxoacyl-[acyl-carrier-protein] synthase (n-C18:1), EC 2.3.1.179, 2.3.1.41
   H+ + Malonyl-acyl-carrierprotein- + Hexadecenoyl-ACP -> CO2 + ACP + 3-oxo-cis-vacc-11-enoyl-[acyl-carrier protein]  (cytosol)
   Genes: HFBJIN_05830 or HFBJIN_20365

12. b-ketoacyl synthetase (Iso-C14:0), EC 2.3.1.179, 2.3.1.41
   12 H+ + 8 NADPH + 4 Malonyl-acyl-carrierprotein- + Iso-C6:0 ACP -> 4 H2O + 4 CO2 + 8 NADP + 4 ACP + Iso-C14:0 ACP  (cytosol)
   Genes: HFBJIN_05830 or HFBJIN_20365

13. b-ketoacyl synthetase (Iso-C15:0), EC 2.3.1.179, 2.3.1.41
   12 H+ + 8 NADPH + 4 Malonyl-acyl-carrierprotein- + Iso-C7:0 ACP -> 4 H2O + 4 CO2 + 8 NADP + 4 ACP + iso-C15:0 ACP  (cytosol)
   Genes: HFBJIN_05830 or HFBJIN_20365

14. b-ketoacyl synthetase (C15:0), EC 2.3.1.179, 2.3.1.41
   15 H+ + 10 NADPH + 5 Malonyl-acyl-carrierprotein- + Fatty Acid (n-C5:0 ACP) -> 5 H2O + 5 CO2 + 10 NADP + 5 ACP + pentadecanoyl-ACP (n-C15:0ACP)  (cytosol)
   Genes: HFBJIN_05830 or HFBJIN_20365

15. b-ketoacyl synthetase (Iso-C16:0), EC 2.3.1.179, 2.3.1.41
   15 H+ + 10 NADPH + 5 Malonyl-acyl-carrierprotein- + Iso-C6:0 ACP -> 5 H2O + 5 CO2 + 10 NADP + 5 ACP + Iso-C16:0 ACP  (cytosol)
   Genes: HFBJIN_05830 or HFBJIN_20365

16. b-ketoacyl synthetase (C17:0), EC 2.3.1.179, 2.3.1.41
   18 H+ + 12 NADPH + 6 Malonyl-acyl-carrierprotein- + Fatty Acid (n-C5:0 ACP) -> 6 H2O + 6 CO2 + 12 NADP + 6 ACP + heptadecanoyl-ACP (n-C17:0ACP)  (cytosol)
   Genes: HFBJIN_05830 or HFBJIN_20365

17. MALONYL-ACPDECARBOX-RXN, EC 2.3.1.179, 2.3.1.41
   H+ + Malonyl-acyl-carrierprotein- -> CO2 + Acetyl-ACP  (cytosol)
   Genes: HFBJIN_05830 or HFBJIN_20365

18. Acyl-[acyl-carrier-protein]:malonyl-[acyl-carrier-protein] C-acyltransferase (decarboxylating), EC 2.3.1.179, 2.3.1.41
   H+ + Malonyl-acyl-carrierprotein- + Acetyl-ACP -> CO2 + Acetoacetyl-ACP + ACP  (cytosol)
   Genes: HFBJIN_05810 or HFBJIN_05830 or HFBJIN_10905 or HFBJIN_20365